Thiamine metabolism in Fructilactobacillus florum DSM 22689 = JCM 16035
Subsystem of Lactobacillus florum DSM 22689 = JCM 16035 (Tjmoutinho/Lactobacillus), a genome-scale metabolic model of Fructilactobacillus florum DSM 22689 = JCM 16035. It holds 6 reactions and 8 genes.
The model file names no subsystems; reactions are grouped by the subsystem or pathway that their identifiers have in BiGG, VMH, KEGG or MetaCyc, so a group may be only a fragment of its pathway.

- ATP + Toxopyrimidine <=> ADP + H+ + 4-Amino-5-phosphomethyl-2-methylpyrimidine in the cytosol. ATP:4-amino-5-hydroxymethyl-2-methylpyrimidine 5-phosphotransferase (EC 2.7.1.49), encoded by 1423745_._3_._peg_._1037 or 1423745_._3_._peg_._1038 or 1423745_._3_._peg_._686.
- ATP + H+ + 4-Amino-5-phosphomethyl-2-methylpyrimidine <=> ADP + 4-Amino-2-methyl-5-diphosphomethylpyrimidine in the cytosol. ATP:4-amino-2-methyl-5-phosphomethylpyrimidine phosphotransferase (EC 2.7.4.7), encoded by 1423745_._3_._peg_._1037 or 1423745_._3_._peg_._1038 or 1423745_._3_._peg_._686.
- 4-Methyl-5--2-phosphoethyl-thiazole + 4-Amino-2-methyl-5-diphosphomethylpyrimidine <=> PPi + Thiamine phosphate in the cytosol. 2-methyl-4-amino-5-hydroxymethylpyrimidine-diphosphate:4-methyl-5-(2-phosphoethyl)-thiazole 2-methyl-4-aminopyridine-5-methenyltransferase (EC 2.5.1.3), encoded by 1423745_._3_._peg_._1036.
- ATP + H+ + Thiamine phosphate <=> ADP + TPP in the cytosol. ATP:thiamin-phosphate phosphotransferase (EC 2.7.4.16), encoded by 1423745_._3_._peg_._170 or 1423745_._3_._peg_._171.
- ATP + Thiamin <=> AMP + TPP + H+ in the cytosol. ATP:thiamine diphosphotransferase (EC 2.7.6.2), encoded by 1423745_._3_._peg_._122.
- ATP + 4-Methyl-5--2-hydroxyethyl-thiazole <=> ADP + H+ + 4-Methyl-5--2-phosphoethyl-thiazole in the cytosol. ATP:4-methyl-5-(2-hydroxyethyl)-thiazole 2-phosphotransferase (EC 2.7.1.50), encoded by 1423745_._3_._peg_._1035.

Genes: 1423745_._3_._peg_._1036, 1423745_._3_._peg_._1037, 1423745_._3_._peg_._1038, 1423745_._3_._peg_._686, 1423745_._3_._peg_._122, 1423745_._3_._peg_._1035, 1423745_._3_._peg_._170, 1423745_._3_._peg_._171